A KEGG organism pathway
Organism: Halomonas sp. A40-4 (Prokaryotes > Bacteria > other Gammaproteobacteria > Halomonas)
The steps and any description are KEGG's general ones. This genome's genes are matched to them by orthology.
Only part of this genome's gene assignments is listed here.

Reaction sequence 1 (genes listed for only part of it):
(1) Phosphoenolpyruvate + D-Erythrose 4-phosphate => 2-Dehydro-3-deoxy-D-arabino-heptonate 7-phosphate. Phosphoenolpyruvate + D-Erythrose 4-phosphate + H2O <=> 2-Dehydro-3-deoxy-D-arabino-heptonate 7-phosphate + Orthophosphate (R01826, EC 2.5.1.54). Catalysed by 3-deoxy-7-phosphoheptulonate synthase: IT895_10585.
(2) 2-Dehydro-3-deoxy-D-arabino-heptonate 7-phosphate => 3-Dehydroquinate. 2-Dehydro-3-deoxy-D-arabino-heptonate 7-phosphate <=> 3-Dehydroquinate + Orthophosphate (R03083, EC 4.2.3.4). Catalysed by 3-dehydroquinate synthase: aroB (IT895_03385).
(3) 3-Dehydroquinate <=> 3-Dehydroshikimate. 3-Dehydroquinate <=> 3-Dehydroshikimate + H2O (R03084, EC 4.2.1.10). Catalysed by 3-dehydroquinate dehydratase II: aroQ (IT895_18505).
(4) 3-Dehydroshikimate <=> Shikimate. Shikimate + NADP+ <=> 3-Dehydroshikimate + NADPH + H+ (R02413, EC 1.1.1.25). Catalysed by shikimate dehydrogenase: aroE (IT895_02970).
(5) Shikimate => Shikimate 3-phosphate. ATP + Shikimate <=> ADP + Shikimate 3-phosphate (R02412, EC 2.7.1.71). Catalysed by shikimate kinase: aroK (IT895_03380).
(6) Shikimate 3-phosphate <=> 5-O-(1-Carboxyvinyl)-3-phosphoshikimate. Reaction R03460.
(7) 5-O-(1-Carboxyvinyl)-3-phosphoshikimate => Chorismate. 5-O-(1-Carboxyvinyl)-3-phosphoshikimate <=> Chorismate + Orthophosphate (R01714, EC 4.2.3.5). Catalysed by chorismate synthase: aroC (IT895_06250).

Further reactions:
* Chorismate <=> Prephenate (R01715, EC 5.4.99.5). Catalysed by chorismate mutase / prephenate dehydratase: pheA (IT895_09650).
* Prephenate => Phenylpyruvate. Prephenate <=> Phenylpyruvate + H2O + CO2 (R01373, EC 4.2.1.51). Catalysed by chorismate mutase / prephenate dehydratase: pheA.
* Phenylpyruvate <=> L-Phenylalanine. L-Phenylalanine + 2-Oxoglutarate <=> Phenylpyruvate + L-Glutamate (R00694, EC 2.6.1.1, 2.6.1.9). Catalysed by aspartate aminotransferase: IT895_08230; histidinol-phosphate aminotransferase: IT895_01850.
* 3-(4-Hydroxyphenyl)pyruvate <=> L-Tyrosine. L-Tyrosine + 2-Oxoglutarate <=> 3-(4-Hydroxyphenyl)pyruvate + L-Glutamate (R00734, EC 2.6.1.1, 2.6.1.9). Catalysed by aspartate aminotransferase: IT895_08230; histidinol-phosphate aminotransferase: IT895_01850.
* L-Arogenate => L-Phenylalanine. L-Arogenate <=> L-Phenylalanine + H2O + CO2 (R00691, EC 4.2.1.51). Catalysed by chorismate mutase / prephenate dehydratase: pheA.

Name of this pathway: Phenylalanine, tyrosine and tryptophan biosynthesis - Halomonas sp. A40-4
KEGG pathway hspe00400
Class: Metabolism > Amino acid metabolism

Modules complete in this genome:
* Shikimate pathway, phosphoenolpyruvate + erythrose-4P => chorismate (M00022)
